AGORA2 Escherichia coli O111 H11 str CFSAN001630: Sulfur metabolism
Organism: Escherichia coli O111 H11 str CFSAN001630
8 reactions and 10 genes.

reaction | equation | compartment | EC | gene rule | PMID
APSRmq: Adenosine phosphosulfate reductase (Menaquinol) | Menaquinol 8 + Phosphoadenosine phosphosulfate → 2 H+ + Menaquinone 8 + adenosine 3,5-bismonophosphate(4-) + Sulfite | cytosol | 1.8.4.8 | 1232151.3.3950_12.peg | -
SULRi: sulfite reductase (NADPH2) | 5 H+ + 3 NADPH + Sulfite → 3 H2O + Hydrogen sulfide + 3 NADP+ | cytosol | 1.8.1.2 | 1232151.3.3948_15.peg or 1232151.3.3949_14.peg | -
THSFST: Thiosulfate Sulfurtransferase | hydrogen cyanide + thiosulfate(2-) ⇌ H+ + Sulfite + thiocyanate | cytosol | 2.8.1.1 | CFSAN001630_RS29760 | -
SADT2: Sulfate adenyltransferase | ATP + GTP + H2O + sulfate → 5-adenylyl sulfate(2-) + GDP + phosphate + Diphosphate | cytosol | 2.7.7.4 | CFSAN001630_RS20290 and CFSAN001630_RS20295 | -
TAUDO: Taurine dioxygenase | 2-Oxoglutarate + O2 + Taurine → Aminoacetaldehyde + CO2 + H+ + Sulfite + Succinate | cytosol | 1.14.11.17 | CFSAN001630_RS11990 | -
TFMO2: FMN-dependent monooxygenase taurine | Reduced FMN + O2 + Taurine → Aminoacetaldehyde + FMN + H2O + H+ + Sulfite | cytosol | - | CFSAN001630_RS03865 | -
PAAMOR: AMP,sulfite:thioredoxin-disulfide oxidoreductase(adenosine-5-phosphosulfate-forming) | H2O + Phosphoadenosine phosphosulfate + Reduced thioredoxin → AMP + 2 H+ + phosphate + Sulfite + Oxidized thioredoxin | cytosol | 1.8.4.10 | unknown gene and CFSAN001630_RS20235 | -
TRDRr: Thioredoxin reductase (EC 1.8.1.9) | H+ + NADPH + Oxidized thioredoxin ⇌ NADP+ + Reduced thioredoxin | cytosol | 1.8.1.9 | CFSAN001630_RS02350 | -

Genes: 1232151.3.3950_12.peg, CFSAN001630_RS20235, CFSAN001630_RS20290, CFSAN001630_RS20295, 1232151.3.3948_15.peg, 1232151.3.3949_14.peg, CFSAN001630_RS11990, CFSAN001630_RS03865, CFSAN001630_RS29760, CFSAN001630_RS02350